kegg_model (ArnaudBelcour/kegg2bipartitegraph): GABA biosynthesis, prokaryotes, putrescine => GABA
Organism: an organism or community that the file does not name
5 reactions and 4 genes.

reaction | equation | compartment | EC | gene rule | PMID
glutamate putrescine ligase | ATP + L-Glutamate + Putrescine -> ADP + Orthophosphate + gamma-L-Glutamylputrescine | cytosol | - | K09470 | -
rxn05124 | gamma-L-Glutamylputrescine + H2O + Oxygen -> gamma-Glutamyl-gamma-aminobutyraldehyde + Ammonia + Hydrogen peroxide | cytosol | - | K09471 | -
4-(gamma-L-glutamylamino)butanal:NAD+ oxidoreductase | gamma-Glutamyl-gamma-aminobutyraldehyde + NAD+ + H2O -> 4-(L-gamma-Glutamylamino)butanoate + NADH + H+ | cytosol | - | K09472 | -
4-(gamma-L-glutamylamino)butanoate amidohydrolase | 4-(L-gamma-Glutamylamino)butanoate + H2O -> 4-Aminobutanoate + L-Glutamate | cytosol | - | K09473 | -
4-(gamma-L-glutamylamino)butanal:NADP+ oxidoreductase | gamma-Glutamyl-gamma-aminobutyraldehyde + NADP+ + H2O -> 4-(L-gamma-Glutamylamino)butanoate + NADPH + H+ | cytosol | - | K09472 | -